A KEGG organism pathway
Organism: Plantactinospora sp. BB1 (Prokaryotes > Bacteria > Actinomycetota > Plantactinospora) (part 5 of 9)
Derived from the reference map by orthology, which does not show that the pathway is active here.

## Reaction sequence 67 (genes listed for only part of it)
3) 2-Methyl-trans-aconitate <=> (Z)-But-2-ene-1,2,3-tricarboxylate. Reaction R11264. No gene is listed for this step.
4) (Z)-But-2-ene-1,2,3-tricarboxylate <=> (2S,3R)-3-Hydroxybutane-1,2,3-tricarboxylate. (2S,3R)-3-Hydroxybutane-1,2,3-tricarboxylate <=> (Z)-But-2-ene-1,2,3-tricarboxylate + H2O (R04425, EC 4.2.1.99). Catalysed by aconitate hydratase A / 2-methylisocitrate dehydratase: acnA.
5) (2S,3R)-3-Hydroxybutane-1,2,3-tricarboxylate <=> Succinate. (2S,3R)-3-Hydroxybutane-1,2,3-tricarboxylate <=> Pyruvate + Succinate (R00409, EC 4.1.3.30). Catalysed by isocitrate/methylisocitrate lyase: C6W10_17195.
6) Succinate <=> Fumarate. Reaction R02164 (C6W10_06155, C6W10_10140, C6W10_06160, C6W10_10135, C6W10_06150), as in step 8 of reaction sequence 2.
7) Fumarate <=> (S)-Malate. Reaction R01082 (C6W10_07585, aspA), as in step 9 of reaction sequence 2.
8) (S)-Malate <=> Oxaloacetate. Reaction R00342 (mdh), as in step 10 of reaction sequence 2.

## Reaction sequence 68 (genes listed for only part of it)
1) L-Tyrosine <=> 3-(4-Hydroxyphenyl)pyruvate. L-Tyrosine + 2-Oxoglutarate <=> 3-(4-Hydroxyphenyl)pyruvate + L-Glutamate (R00734, EC 2.6.1.1, 2.6.1.9). Catalysed by aspartate aminotransferase: C6W10_19760; histidinol-phosphate aminotransferase: hisC, C6W10_26075, C6W10_35365.
2) 3-(4-Hydroxyphenyl)pyruvate <=> Homogentisate. 3-(4-Hydroxyphenyl)pyruvate + Oxygen <=> Homogentisate + CO2 (R02521, EC 1.13.11.27). Catalysed by 4-hydroxyphenylpyruvate dioxygenase: hppD (C6W10_07560).
3) Homogentisate <=> 4-Maleylacetoacetate. Homogentisate + Oxygen <=> 4-Maleylacetoacetate (R02519, EC 1.13.11.5). Catalysed by homogentisate 1,2-dioxygenase: C6W10_07505.
4) 4-Maleylacetoacetate <=> 4-Fumarylacetoacetate. Reaction R03181. No gene is listed for this step.
5) 4-Fumarylacetoacetate <=> Acetoacetate + Fumarate. Acetoacetate + Fumarate <=> 4-Fumarylacetoacetate + H2O (R01364, EC 3.7.1.2). Catalysed by fumarylacetoacetase: fahA (C6W10_07515).

## Reaction sequence 69 (genes listed for only part of it)
1) Acetyl-CoA <=> Malonyl-CoA. ATP + Acetyl-CoA + HCO3- <=> ADP + Orthophosphate + Malonyl-CoA (R00742, EC 6.4.1.2). Catalysed by acetyl-CoA carboxylase, biotin carboxylase subunit: C6W10_03325, C6W10_06000, C6W10_34505; acetyl-CoA carboxylase biotin carboxyl carrier protein: accB (C6W10_03330), C6W10_06005, C6W10_10690; acetyl-CoA/propionyl-CoA/long-chain acyl-CoA carboxylase, biotin carboxylase, biotin carboxyl carrier protein: C6W10_09800.
2) Malonyl-CoA <=> Malonyl-[acyl-carrier protein]. Malonyl-CoA + Acyl-carrier protein <=> CoA + Malonyl-[acyl-carrier protein] (R01626, EC 2.3.1.39). Catalysed by [acyl-carrier-protein] S-malonyltransferase: C6W10_02885, C6W10_27455.
3) From the substrate of step 1: Acetyl-CoA <=> Acetyl-[acyl-carrier protein]. Reaction R01624. No gene is listed for this step.
4) Acetyl-[acyl-carrier protein] + Malonyl-[acyl-carrier protein] <=> Acetoacetyl-[acp]. Reaction R04355 (C6W10_01805, C6W10_01810, C6W10_06015, C6W10_06025, C6W10_06030, C6W10_06045, C6W10_06055, C6W10_17360, fabF), as in step 1 of reaction sequence 1.
Alternative to steps 3-4: Acetyl-CoA + Malonyl-[acyl-carrier protein] <=> Acetoacetyl-[acp]. Acetyl-CoA + Malonyl-[acyl-carrier protein] <=> Acetoacetyl-[acp] + CoA + CO2 (R10707, EC 2.3.1.180). Catalysed by 3-oxoacyl-[acyl-carrier-protein] synthase III: C6W10_20185, C6W10_27460, C6W10_35970.

## Reaction sequence 70 (genes listed for only part of it)
1) GTP <=> (8S)-3',8-Cyclo-7,8-dihydroguanosine 5'-triphosphate. GTP + S-Adenosyl-L-methionine + Reduced acceptor <=> (8S)-3',8-Cyclo-7,8-dihydroguanosine 5'-triphosphate + 5'-Deoxyadenosine + L-Methionine + Acceptor (R09394, EC 4.1.99.22). Catalysed by GTP 3',8-cyclase: C6W10_30375.
2) (8S)-3',8-Cyclo-7,8-dihydroguanosine 5'-triphosphate <=> Precursor Z. (8S)-3',8-Cyclo-7,8-dihydroguanosine 5'-triphosphate + H2O <=> Precursor Z + Diphosphate (R11372, EC 4.6.1.17). Catalysed by cyclic pyranopterin monophosphate synthase: moaC (C6W10_30300).
3) Precursor Z <=> Molybdopterin. Precursor Z + 2 Thiocarboxy-[sulfur-carrier protein] <=> Molybdopterin + 2 Sulfur-carrier protein (R09395, EC 2.8.1.12). Catalysed by molybdopterin synthase catalytic subunit: C6W10_30315.
4) Molybdopterin <=> Adenylated molybdopterin. Reaction R09726. No gene is listed for this step.
5) Adenylated molybdopterin <=> Molybdoenzyme molybdenum cofactor. Adenylated molybdopterin + Molybdate <=> Molybdoenzyme molybdenum cofactor + AMP + H2O (R09735, EC 2.10.1.1). Catalysed by molybdopterin molybdotransferase: C6W10_05595, C6W10_09235, C6W10_30310.

## Reaction sequence 71 (genes listed for only part of it)
1) L-Glutamate + L-Cysteine <=> gamma-L-Glutamyl-L-cysteine. ATP + L-Glutamate + L-Cysteine <=> ADP + Orthophosphate + gamma-L-Glutamyl-L-cysteine (R00894, EC 6.3.2.2). Catalysed by glutamate---cysteine ligase: egtA (C6W10_01065); glutamate---cysteine ligase / carboxylate-amine ligase: C6W10_02635, C6W10_11080, C6W10_20245.
2) New starting compound: L-Histidine <=> Hercynine. L-Histidine + 3 S-Adenosyl-L-methionine + H+ <=> Hercynine + 3 S-Adenosyl-L-homocysteine (R01169, EC 2.1.1.44). Catalysed by L-histidine Nalpha-methyltransferase: egtD (C6W10_01050).
3) gamma-L-Glutamyl-L-cysteine + Hercynine <=> gamma-L-Glutamyl-S-(hercyn-2-yl)-L-cysteine S-oxide. Hercynine + gamma-L-Glutamyl-L-cysteine + Oxygen <=> gamma-L-Glutamyl-S-(hercyn-2-yl)-L-cysteine S-oxide + H2O (R11013, EC 1.14.99.50). Catalysed by gamma-glutamyl hercynylcysteine S-oxide synthase: C6W10_01060.
4) gamma-L-Glutamyl-S-(hercyn-2-yl)-L-cysteine S-oxide <=> S-(Hercyn-2-yl)-L-cysteine S-oxide. gamma-L-Glutamyl-S-(hercyn-2-yl)-L-cysteine S-oxide + H2O <=> S-(Hercyn-2-yl)-L-cysteine S-oxide + L-Glutamate (R11021, EC 3.5.1.118). Catalysed by gamma-glutamyl hercynylcysteine S-oxide hydrolase: egtC (C6W10_01055).
5) S-(Hercyn-2-yl)-L-cysteine S-oxide <=> Ergothioneine. Reaction R11023. No gene is listed for this step.

## Reaction sequence 72
1) Chorismate <=> Prephenate (R01715, EC 5.4.99.5). Catalysed by chorismate mutase: C6W10_24005.
2) Prephenate <=> Phenylpyruvate. Prephenate <=> Phenylpyruvate + H2O + CO2 (R01373, EC 4.2.1.51). Catalysed by prephenate dehydratase: C6W10_30540.
3) Phenylpyruvate <=> L-Phenylalanine. L-Phenylalanine + 2-Oxoglutarate <=> Phenylpyruvate + L-Glutamate (R00694, EC 2.6.1.1, 2.6.1.9). Catalysed by aspartate aminotransferase: C6W10_19760; histidinol-phosphate aminotransferase: hisC, C6W10_26075, C6W10_35365.

## Reaction sequence 73 (genes listed for only part of it)
1) L-Glutamate <=> 4-Aminobutanoate. Reaction R00261. No gene is listed for this step.
2) 4-Aminobutanoate <=> Succinate semialdehyde. 4-Aminobutanoate + 2-Oxoglutarate <=> Succinate semialdehyde + L-Glutamate (R01648, EC 2.6.1.19). Catalysed by 4-aminobutyrate aminotransferase: C6W10_33115.
3) Succinate semialdehyde <=> Succinate. Succinate semialdehyde + NAD+ + H2O <=> Succinate + NADH + H+ (R00713, EC 1.2.1.16). Catalysed by succinate-semialdehyde dehydrogenase / glutarate-semialdehyde dehydrogenase: C6W10_05530, C6W10_16415, C6W10_32935. Alternatively: Succinate semialdehyde + NADP+ + H2O <=> Succinate + NADPH + H+ (R00714, EC 1.2.1.16, 1.2.1.79). Catalysed by succinate-semialdehyde dehydrogenase / glutarate-semialdehyde dehydrogenase: C6W10_05530, C6W10_16415, C6W10_32935.

## Reaction sequence 74 (genes listed for only part of it)
1) UMP <=> UDP. ATP + UMP <=> ADP + UDP (R00158, EC 2.7.4.22). Catalysed by uridylate kinase: C6W10_14120.
2) UDP <=> UTP. ATP + UDP <=> ADP + UTP (R00156, EC 2.7.4.6). Catalysed by nucleoside-diphosphate kinase: C6W10_12905, C6W10_35265.
3) UTP <=> CTP. Reaction R00571 or R00573. No gene is listed for this step.
4) CTP <=> CDP. ATP + CDP <=> ADP + CTP (R00570, EC 2.7.4.6). Catalysed by nucleoside-diphosphate kinase: C6W10_12905, C6W10_35265.

## Reaction sequence 75 (genes listed for only part of it)
1) Sedoheptulose 7-phosphate <=> D-glycero-beta-D-manno-Heptose 7-phosphate (R05645, EC 5.3.1.28). Catalysed by D-sedoheptulose 7-phosphate isomerase: C6W10_04130, C6W10_21090, C6W10_32640.
2) D-glycero-beta-D-manno-Heptose 7-phosphate <=> D-glycero-beta-D-manno-Heptose 1,7-bisphosphate. ATP + D-glycero-beta-D-manno-Heptose 7-phosphate <=> ADP + D-glycero-beta-D-manno-Heptose 1,7-bisphosphate (R05646, EC 2.7.1.167). Catalysed by D-beta-D-heptose 7-phosphate kinase / D-beta-D-heptose 1-phosphate adenosyltransferase: C6W10_04125, rfaE2 (C6W10_28955), C6W10_32635.
3) D-glycero-beta-D-manno-Heptose 1,7-bisphosphate <=> D-glycero-beta-D-manno-Heptose 1-phosphate. Reaction R05647. No gene is listed for this step.
4) D-glycero-beta-D-manno-Heptose 1-phosphate <=> ADP-D-glycero-beta-D-manno-heptose. ATP + D-glycero-beta-D-manno-Heptose 1-phosphate <=> Diphosphate + ADP-D-glycero-beta-D-manno-heptose (R05644, EC 2.7.7.70). Catalysed by D-beta-D-heptose 7-phosphate kinase / D-beta-D-heptose 1-phosphate adenosyltransferase: C6W10_04125, rfaE2, C6W10_32635.
5) ADP-D-glycero-beta-D-manno-heptose <=> ADP-L-glycero-beta-D-manno-heptose. Reaction R05176. No gene is listed for this step.

## Reaction sequence 76 (genes listed for only part of it)
1) Tetrahydrofolate <=> 5,10-Methylenetetrahydrofolate. 5,10-Methylenetetrahydrofolate + Glycine + H2O <=> Tetrahydrofolate + L-Serine (R00945, EC 2.1.2.1). Catalysed by glycine hydroxymethyltransferase: C6W10_00205, glyA (C6W10_13270), C6W10_23145.
2) 5,10-Methylenetetrahydrofolate <=> 5,10-Methenyltetrahydrofolate. 5,10-Methylenetetrahydrofolate + NADP+ <=> 5,10-Methenyltetrahydrofolate + NADPH (R01220, EC 1.5.1.5). Catalysed by methylenetetrahydrofolate dehydrogenase (NADP+) / methenyltetrahydrofolate cyclohydrolase: C6W10_23920, C6W10_29270.
3) 5,10-Methenyltetrahydrofolate <=> 10-Formyltetrahydrofolate. 5,10-Methenyltetrahydrofolate + H2O <=> 10-Formyltetrahydrofolate + H+ (R01655, EC 3.5.4.9). Catalysed by methylenetetrahydrofolate dehydrogenase (NADP+) / methenyltetrahydrofolate cyclohydrolase: C6W10_23920, C6W10_29270.
4) 10-Formyltetrahydrofolate <=> Tetrahydrofolate. Reaction R00943. No gene is listed for this step.

## Reaction sequence 77 (genes listed for only part of it)
1) L-Histidine <=> Urocanate. L-Histidine <=> Urocanate + Ammonia (R01168, EC 4.3.1.3). Catalysed by histidine ammonia-lyase: hutH (C6W10_12400).
2) Urocanate <=> 4-Imidazolone-5-propanoate. 4-Imidazolone-5-propanoate <=> Urocanate + H2O (R02914, EC 4.2.1.49). Catalysed by urocanate hydratase: C6W10_12420.
3) 4-Imidazolone-5-propanoate <=> N-Formimino-L-glutamate. 4-Imidazolone-5-propanoate + H2O <=> N-Formimino-L-glutamate (R02288, EC 3.5.2.7). Catalysed by imidazolonepropionase: C6W10_12405.
4) N-Formimino-L-glutamate <=> N-Formyl-L-glutamate. Reaction R02286. No gene is listed for this step.
5) N-Formyl-L-glutamate <=> L-Glutamate. Reaction R00525. No gene is listed for this step.

## Reaction sequence 78 (genes listed for only part of it)
1) Sulfate <=> Adenylyl sulfate. ATP + Sulfate <=> Diphosphate + Adenylyl sulfate (R00529, EC 2.7.7.4). Catalysed by sulfate adenylyltransferase subunit 1: C6W10_09445; sulfate adenylyltransferase subunit 2: C6W10_09440; sulfate adenylyltransferase: cysC (C6W10_23870).
2) Adenylyl sulfate <=> 3'-Phosphoadenylyl sulfate. Reaction R00509. No gene is listed for this step.
3) 3'-Phosphoadenylyl sulfate <=> Sulfite. Thioredoxin + 3'-Phosphoadenylyl sulfate <=> Thioredoxin disulfide + Sulfite + Adenosine 3',5'-bisphosphate (R02021, EC 1.8.4.8). Catalysed by phosphoadenosine phosphosulfate reductase: C6W10_10735.
4) Sulfite <=> Hydrogen sulfide. Hydrogen sulfide + 6 Oxidized ferredoxin + 3 H2O <=> Sulfite + 6 Reduced ferredoxin + 6 H+ (R00859, EC 1.8.7.1). Catalysed by sulfite reductase (ferredoxin): C6W10_10730.

## Reaction sequence 79 (genes listed for only part of it)
1) Pyruvate <=> (R)-2-Methylmalate. Reaction R07399. No gene is listed for this step.
2) (R)-2-Methylmalate <=> 2-Methylmaleate. (R)-2-Methylmalate <=> 2-Methylmaleate + H2O (R03896, EC 4.2.1.35). Catalysed by 3-isopropylmalate/(R)-2-methylmalate dehydratase large subunit: leuC; 3-isopropylmalate/(R)-2-methylmalate dehydratase small subunit: leuD.
3) 2-Methylmaleate <=> D-erythro-3-Methylmalate. 2-Methylmaleate + H2O <=> D-erythro-3-Methylmalate (R03898, EC 4.2.1.35). Catalysed by 3-isopropylmalate/(R)-2-methylmalate dehydratase large subunit: leuC; 3-isopropylmalate/(R)-2-methylmalate dehydratase small subunit: leuD.
4) D-erythro-3-Methylmalate <=> 2-Oxobutanoate. 2-Oxobutanoate + CO2 + NADH + H+ <=> D-erythro-3-Methylmalate + NAD+ (R00994, EC 1.1.1.85). Catalysed by 3-isopropylmalate dehydrogenase: C6W10_13500.

## Reaction sequence 80 (genes listed for only part of it)
1) GMP <=> Guanosine. GMP + H2O <=> Guanosine + Orthophosphate (R01227, EC 3.1.3.5). Catalysed by 5'-nucleotidase: C6W10_06545; 5'-nucleotidase: C6W10_33185; 5'/3'-nucleotidase: C6W10_27590.
2) Guanosine <=> Guanine. Guanosine + Orthophosphate <=> Guanine + alpha-D-Ribose 1-phosphate (R02147, EC 2.4.2.1). Catalysed by purine-nucleoside phosphorylase: deoD.
3) Guanine <=> Xanthine. Reaction R01676. No gene is listed for this step.
4) Xanthine <=> Urate. Reaction R02103 (C6W10_01860, C6W10_02525, C6W10_26250, C6W10_28025, C6W10_31960, C6W10_01855, C6W10_02240, C6W10_02520, C6W10_26245, C6W10_28030, C6W10_01850, C6W10_02235, C6W10_02515, C6W10_26240, C6W10_28035), as in step 1 of reaction sequence 18.

## Reaction sequence 81 (genes listed for only part of it)
1) 5-(2-Hydroxyethyl)-4-methylthiazole <=> 4-Methyl-5-(2-phosphooxyethyl)thiazole. Reaction R04448. No gene is listed for this step.
2) New starting compound: 4-Amino-5-hydroxymethyl-2-methylpyrimidine <=> 4-Amino-2-methyl-5-(phosphooxymethyl)pyrimidine. ATP + 4-Amino-5-hydroxymethyl-2-methylpyrimidine <=> ADP + 4-Amino-2-methyl-5-(phosphooxymethyl)pyrimidine (R03471, EC 2.7.1.49). Catalysed by hydroxymethylpyrimidine/phosphomethylpyrimidine kinase: thiD.
3) 4-Amino-2-methyl-5-(phosphooxymethyl)pyrimidine <=> 4-Amino-5-hydroxymethyl-2-methylpyrimidine diphosphate. Reaction R04509 (thiD), as in step 7 of reaction sequence 65.
4) 4-Amino-5-hydroxymethyl-2-methylpyrimidine diphosphate + 4-Methyl-5-(2-phosphooxyethyl)thiazole <=> Thiamin monophosphate. 4-Amino-5-hydroxymethyl-2-methylpyrimidine diphosphate + 4-Methyl-5-(2-phosphooxyethyl)thiazole <=> Diphosphate + Thiamin monophosphate (R03223, EC 2.5.1.3). Catalysed by thiamine-phosphate pyrophosphorylase: C6W10_24425, thiE.

## Reaction sequence 82 (genes listed for only part of it)
1) 3-Phospho-D-glycerate <=> 3-Phosphonooxypyruvate. 3-Phospho-D-glycerate + NAD+ <=> 3-Phosphonooxypyruvate + NADH + H+ (R01513, EC 1.1.1.95). Catalysed by D-3-phosphoglycerate dehydrogenase / 2-oxoglutarate reductase: C6W10_13485, C6W10_35580.
2) 3-Phosphonooxypyruvate <=> O-Phospho-L-serine. O-Phospho-L-serine + 2-Oxoglutarate <=> 3-Phosphonooxypyruvate + L-Glutamate (R04173, EC 2.6.1.52). Catalysed by phosphoserine aminotransferase: C6W10_29185.
3) O-Phospho-L-serine <=> L-Serine. Reaction R00582. No gene is listed for this step.

## Reaction sequence 83 (genes listed for only part of it)
1) L-Arginine <=> Agmatine. Reaction R00566. No gene is listed for this step.
2) Agmatine <=> Putrescine. Agmatine + H2O <=> Putrescine + Urea (R01157, EC 3.5.3.11). Catalysed by agmatinase: C6W10_21780.
3) New starting compound: S-Adenosyl-L-methionine <=> S-Adenosylmethioninamine. Reaction R00178. No gene is listed for this step.
4) S-Adenosylmethioninamine + Putrescine <=> Spermidine. S-Adenosylmethioninamine + Putrescine <=> 5'-Methylthioadenosine + Spermidine (R01920, EC 2.5.1.16). Catalysed by spermidine synthase: C6W10_19250.

## Reaction sequence 84
1) Nitrate <=> Nitrite. Nitrite + Acceptor + H2O <=> Nitrate + Reduced acceptor (R00798, EC 1.7.99.-). Catalysed by assimilatory nitrate reductase electron transfer subunit: C6W10_24340; assimilatory nitrate reductase catalytic subunit: C6W10_24335.
2) Nitrite <=> Ammonia. Ammonia + 3 NAD+ + 2 H2O <=> Nitrite + 3 NADH + 3 H+ (R00787, EC 1.7.1.15). Catalysed by nitrite reductase (NADH) large subunit: C6W10_24350; nitrite reductase (NADH) small subunit: nirD (C6W10_24355).

## Reaction sequence 85 (genes listed for only part of it)
1) Toluene <=> Benzyl alcohol. Reaction R02550. No gene is listed for this step.
2) Benzyl alcohol <=> Benzaldehyde. Benzyl alcohol + NAD+ <=> Benzaldehyde + NADH + H+ (R01763, EC 1.1.1.90). Catalysed by aryl-alcohol dehydrogenase: C6W10_17090.
3) Benzaldehyde <=> Benzoate. Benzaldehyde + NAD+ + H2O <=> Benzoate + NADH + H+ (R01419, EC 1.2.1.28). Catalysed by benzaldehyde dehydrogenase (NAD): C6W10_03090.

## Further reactions
(25R)-3alpha,7alpha,12alpha-Trihydroxy-5beta-cholestan-26-oyl-CoA <=> (25S)-3alpha,7alpha,12alpha-Trihydroxy-5beta-cholestan-26-oyl-CoA (R08734, EC 5.1.99.4). Catalysed by alpha-methylacyl-CoA racemase: C6W10_00970.
(25R)-3alpha,7alpha-Dihydroxy-5beta-cholestanoyl-CoA <=> (25S)-3alpha,7alpha-Dihydroxy-5beta-cholestanoyl-CoA (R08739, EC 5.1.99.4). Catalysed by alpha-methylacyl-CoA racemase: C6W10_00970.
3-Hydroxypropionyl-CoA <=> Propenoyl-CoA. 3-Hydroxypropionyl-CoA <=> Propenoyl-CoA + H2O (R03045, EC 4.2.1.17). Catalysed by enoyl-CoA hydratase: C6W10_13080.
Propanoyl-CoA <=> (S)-Methylmalonyl-CoA. ATP + Propanoyl-CoA + HCO3- <=> ADP + Orthophosphate + (S)-Methylmalonyl-CoA (R01859, EC 6.4.1.3). Catalysed by acetyl-CoA/propionyl-CoA/long-chain acyl-CoA carboxylase, biotin carboxylase, biotin carboxyl carrier protein: C6W10_09800; propionyl-CoA/long-chain acyl-CoA carboxylase carboxyl transferase subunit: C6W10_09880.
(S)-Methylmalonyl-CoA <=> (R)-Methylmalonyl-CoA. (R)-Methylmalonyl-CoA <=> (S)-Methylmalonyl-CoA (R02765, EC 5.1.99.1). Catalysed by methylmalonyl-CoA/ethylmalonyl-CoA epimerase: mce (C6W10_22780).
(R)-Methylmalonyl-CoA <=> Succinyl-CoA (R00833, EC 5.4.99.2). Catalysed by methylmalonyl-CoA mutase, N-terminal domain: C6W10_09730.
3-Methylfumaryl-CoA <=> (3S)-Citramalyl-CoA. 3-Methylfumaryl-CoA + H2O <=> (3S)-Citramalyl-CoA (R09282, EC 4.2.1.153). Catalysed by 3-methylfumaryl-CoA hydratase: C6W10_16410.
Long-chain trans-2-enoyl-[acyl-carrier protein] => Long-chain acyl-[acyl-carrier protein]. Long-chain acyl-[acyl-carrier protein] + NAD+ <=> Long-chain trans-2-enoyl-[acyl-carrier protein] + NADH + H+ (R13261, EC 1.3.1.118). Catalysed by meromycolic acid enoyl-[acyl-carrier protein] reductase: C6W10_33195.
Very-long-chain trans-2-enoyl-[acyl-carrier protein] => Very-long-chain acyl-[acyl-carrier protein]. Very-long-chain acyl-[acyl-carrier protein] + NAD+ <=> Very-long-chain trans-2-enoyl-[acyl-carrier protein] + NADH + H+ (R13265, EC 1.3.1.118). Catalysed by meromycolic acid enoyl-[acyl-carrier protein] reductase: C6W10_33195.
Ultra-long-chain mono-unsaturated trans-2-enoyl-[acyl-carrier protein] <=> Ultra-long-chain mono-unsaturated acyl-[acyl-carrier protein]. Ultra-long-chain mono-unsaturated acyl-[acyl-carrier protein] + NAD+ <=> Ultra-long-chain mono-unsaturated trans-2-enoyl-[acyl-carrier protein] + NADH + H+ (R13269, EC 1.3.1.118). Catalysed by meromycolic acid enoyl-[acyl-carrier protein] reductase: C6W10_33195.
Ultra-long-chain di-unsaturated trans-2-enoyl-[acyl-carrier protein] <=> Ultra-long-chain di-unsaturated acyl-[acyl-carrier protein]. Ultra-long-chain di-unsaturated acyl-[acyl-carrier protein] + NAD+ <=> Ultra-long-chain di-unsaturated trans-2-enoyl-[acyl-carrier protein] + NADH + H+ (R13273, EC 1.3.1.118). Catalysed by meromycolic acid enoyl-[acyl-carrier protein] reductase: C6W10_33195.
OPC8-CoA <=> trans-2-Enoyl-OPC8-CoA. OPC8-CoA + FAD <=> trans-2-Enoyl-OPC8-CoA + FADH2 (R07888, EC 1.3.3.6). Catalysed by acyl-CoA oxidase: C6W10_21825.
3-Oxo-OPC8-CoA <=> OPC6-CoA. OPC6-CoA + Acetyl-CoA <=> CoA + 3-Oxo-OPC8-CoA (R07891, EC 2.3.1.16). Catalysed by acetyl-CoA acyltransferase: C6W10_15280, C6W10_34050.
OPC6-CoA <=> trans-2-Enoyl-OPC6-CoA. OPC6-CoA + FAD <=> trans-2-Enoyl-OPC6-CoA + FADH2 (R07892, EC 1.3.3.6). Catalysed by acyl-CoA oxidase: C6W10_21825.
3-Oxo-OPC6-CoA <=> OPC4-CoA. OPC4-CoA + Acetyl-CoA <=> CoA + 3-Oxo-OPC6-CoA (R07895, EC 2.3.1.16). Catalysed by acetyl-CoA acyltransferase: C6W10_15280, C6W10_34050.
OPC4-CoA <=> trans-2-Enoyl-OPC4-CoA. OPC4-CoA + FAD <=> trans-2-Enoyl-OPC4-CoA + FADH2 (R07896, EC 1.3.3.6). Catalysed by acyl-CoA oxidase: C6W10_21825.
3-Oxo-OPC4-CoA <=> (+)-7-Isojasmonic acid CoA. (+)-7-Isojasmonic acid CoA + Acetyl-CoA <=> CoA + 3-Oxo-OPC4-CoA (R07899, EC 2.3.1.16). Catalysed by acetyl-CoA acyltransferase: C6W10_15280, C6W10_34050.
(2S)-Ethylmalonyl-CoA <=> (2R)-Ethylmalonyl-CoA (R09979, EC 5.1.99.1). Catalysed by methylmalonyl-CoA/ethylmalonyl-CoA epimerase: mce.
2-Oxoglutarate <=> L-Glutamate. L-Glutamate + NADP+ + H2O <=> 2-Oxoglutarate + Ammonia + NADPH + H+ (R00248, EC 1.4.1.13, 1.4.1.4). Catalysed by glutamate dehydrogenase (NADP+): C6W10_13355; glutamate synthase (NADPH) large chain: C6W10_25805; glutamate synthase (NADPH) small chain: gltD (C6W10_25800).
L-Glutamate <=> L-threo-3-Methylaspartate. L-threo-3-Methylaspartate <=> L-Glutamate (R00262, EC 5.4.99.1). Catalysed by methylaspartate mutase sigma subunit: C6W10_19735; methylaspartate mutase epsilon subunit: C6W10_19740.
D-Erythrose 4-phosphate + Glycerone phosphate <=> Sedoheptulose 1,7-bisphosphate. Sedoheptulose 1,7-bisphosphate <=> Glycerone phosphate + D-Erythrose 4-phosphate (R01829, EC 4.1.2.13). Catalysed by fructose-bisphosphate aldolase, class II: C6W10_16595, C6W10_30925.
5'-Methylthioadenosine <=> S-Methyl-5-thio-D-ribose 1-phosphate. 5'-Methylthioadenosine + Orthophosphate <=> Adenine + S-Methyl-5-thio-D-ribose 1-phosphate (R01402, EC 2.4.2.28). Catalysed by 5'-methylthioadenosine phosphorylase: C6W10_11525.
S-Methyl-5-thio-D-ribose 1-phosphate <=> S-Methyl-5-thio-D-ribulose 1-phosphate (R04420, EC 5.3.1.23). Catalysed by methylthioribose-1-phosphate isomerase: mtnA (C6W10_06625).
Cobalt-sirohydrochlorin <=> Cobalt-factor III. Cobalt-sirohydrochlorin + S-Adenosyl-L-methionine <=> Cobalt-factor III + S-Adenosyl-L-homocysteine (R05808, EC 2.1.1.151). Catalysed by precorrin-2 C20-methyltransferase / precorrin-3B C17-methyltransferase: C6W10_04885.
Cobalt-precorrin 4 <=> Cobalt-precorrin 5A. Cobalt-precorrin 4 + S-Adenosyl-L-methionine <=> Cobalt-precorrin 5A + S-Adenosyl-L-homocysteine (R05810, EC 2.1.1.271). Catalysed by precorrin-4/cobalt-precorrin-4 C11-methyltransferase: cobM.
Cobalt-precorrin 6 <=> Cobalt-dihydro-precorrin 6. Cobalt-precorrin 6 + NADH + H+ <=> Cobalt-dihydro-precorrin 6 + NAD+ (R05812, EC 1.3.1.106). Catalysed by precorrin-6A/cobalt-precorrin-6A reductase: C6W10_04880.
Cobalt-dihydro-precorrin 6 <=> Cobalt-precorrin 7. Cobalt-dihydro-precorrin 6 + S-Adenosyl-L-methionine <=> Cobalt-precorrin 7 + S-Adenosyl-L-homocysteine + CO2 (R07774, EC 2.1.1.196). Catalysed by precorrin-6B C5,15-methyltransferase / cobalt-precorrin-6B C5,C15-methyltransferase: C6W10_04925.
Cobalt-precorrin 7 <=> Cobalt-precorrin 8. Cobalt-precorrin 7 + S-Adenosyl-L-methionine <=> Cobalt-precorrin 8 + S-Adenosyl-L-homocysteine (R07775, EC 2.1.1.289). Catalysed by precorrin-6B C5,15-methyltransferase / cobalt-precorrin-6B C5,C15-methyltransferase: C6W10_04925.
Cobalt-precorrin 8 <=> Cobyrinate (R05814, EC 5.4.99.60). Catalysed by precorrin-8X/cobalt-precorrin-8 methylmutase: C6W10_04890.
Cobyrinate <=> Cob(II)yrinate a,c diamide. Cobyrinate + 2 L-Glutamine + 2 ATP + 2 H2O <=> Cob(II)yrinate a,c diamide + 2 L-Glutamate + 2 ADP + 2 Orthophosphate (R05815, EC 6.3.5.11). Catalysed by cobyrinic acid a,c-diamide synthase: C6W10_04910, C6W10_35350.
trans-Anhydromevalonate 5-phosphate <=> Isopentenyl phosphate. trans-Anhydromevalonate 5-phosphate <=> Isopentenyl phosphate + CO2 (R12895, EC 4.1.1.126). Catalysed by flavin prenyltransferase: C6W10_28325.
Chorismate <=> 2-Amino-2-deoxyisochorismate. 2-Amino-2-deoxyisochorismate + L-Glutamate <=> Chorismate + L-Glutamine (R08956, EC 2.6.1.86). Catalysed by 2-amino-4-deoxychorismate synthase: C6W10_05810.
Dolichyl phosphate D-mannose + [Protein]-L-serine <=> (Man)1 (Ser/Thr)1. Dolichyl phosphate D-mannose + [Protein]-L-serine <=> Dolichyl phosphate + G13027 (R07620, EC 2.4.1.109). Catalysed by dolichyl-phosphate-mannose-protein mannosyltransferase: C6W10_09285.
CTP + D-Ribitol 5-phosphate <=> CDP-ribitol. CTP + D-Ribitol 5-phosphate <=> Diphosphate + CDP-ribitol (R02921, EC 2.7.7.40). Catalysed by ribitol-5-phosphate 2-dehydrogenase (NADP+) / D-ribitol-5-phosphate cytidylyltransferase: C6W10_06500.
5-Oxopentanoate <=> Glutarate. 5-Oxopentanoate + NAD+ + H2O <=> Glutarate + NADH + H+ (R02401, EC 1.2.1.20). Catalysed by succinate-semialdehyde dehydrogenase / glutarate-semialdehyde dehydrogenase: C6W10_05530, C6W10_16415, C6W10_32935.
(S)-2-Hydroxyglutarate <=> 2-Oxoglutarate. (S)-2-Hydroxyglutarate + Quinone <=> 2-Oxoglutarate + Hydroquinone (R12217, EC 1.1.5.13). Catalysed by (S)-2-hydroxyglutarate dehydrogenase: C6W10_07750.
Glutaryl-CoA <=> Crotonoyl-CoA. Glutaryl-CoA + Electron-transferring flavoprotein <=> Crotonoyl-CoA + Reduced electron-transferring flavoprotein + CO2 (R02488, EC 1.3.8.6). Catalysed by glutaryl-CoA dehydrogenase: C6W10_29220.
(1R,6R)-6-Hydroxy-2-succinylcyclohexa-2,4-diene-1-carboxylate <=> 2-Succinylbenzoate. 2-Succinylbenzoate + H2O <=> (1R,6R)-6-Hydroxy-2-succinylcyclohexa-2,4-diene-1-carboxylate (R04031, EC 4.2.1.113). Catalysed by o-succinylbenzoate synthase: menC (C6W10_20135).
L-2-Aminoadipate <=> 2-Oxoadipate. L-2-Aminoadipate + 2-Oxoglutarate <=> 2-Oxoadipate + L-Glutamate (R01939, EC 2.6.1.39). Catalysed by 2-aminoadipate transaminase: C6W10_01230, C6W10_30080, C6W10_34085.
D-Glycerate <=> 2-Phospho-D-glycerate. D-Glycerate + ATP <=> 2-Phospho-D-glycerate + ADP (R08572, EC 2.7.1.165). Catalysed by glycerate 2-kinase: C6W10_05605, C6W10_26885.
2-Phosphoglycolate <=> Glycolate. 2-Phosphoglycolate + H2O <=> Glycolate + Orthophosphate (R01334, EC 3.1.3.18). Catalysed by phosphoglycolate phosphatase: C6W10_24885, C6W10_29105.
Glycolate + Oxygen <=> Glyoxylate + Hydrogen peroxide (R00475, EC 1.1.3.15). Catalysed by glycolate dehydrogenase FAD-linked subunit: C6W10_08185, C6W10_12170; glycolate dehydrogenase FAD-binding subunit: C6W10_12165, C6W10_28195; glycolate dehydrogenase iron-sulfur subunit: C6W10_12160.
Glyoxylate + L-Glutamate <=> 2-Oxoglutarate + Glycine. Glycine + 2-Oxoglutarate <=> Glyoxylate + L-Glutamate (R00372, EC 2.6.1.-). Catalysed by 2-aminoadipate transaminase: C6W10_01230, C6W10_30080, C6W10_34085.
Glyoxylate <=> Glycine. L-Alanine + Glyoxylate <=> Pyruvate + Glycine (R00369, EC 2.6.1.-). Catalysed by 2-aminoadipate transaminase: C6W10_01230, C6W10_30080, C6W10_34085.
alpha-D-Sedoheptulopyranose 7-phosphate <=> 2-epi-5-epi-Valiolone. alpha-D-Sedoheptulopyranose 7-phosphate <=> 2-epi-5-epi-Valiolone + Orthophosphate (R10937, EC 4.2.3.152). Catalysed by 2-epi-5-epi-valiolone synthase: C6W10_29735.
Demethylmenaquinol <=> Menaquinol. Demethylmenaquinol + S-Adenosyl-L-methionine <=> Menaquinol + S-Adenosyl-L-homocysteine (R09736, EC 2.1.1.163). Catalysed by demethylmenaquinone methyltransferase / 2-methoxy-6-polyprenyl-1,4-benzoquinol methylase: C6W10_28555.
UDP-glucose <=> UDP-glucuronate. UDP-glucose + H2O + 2 NAD+ <=> UDP-glucuronate + 2 NADH + 2 H+ (R00286, EC 1.1.1.22). Catalysed by UDPglucose 6-dehydrogenase: C6W10_23450.
Xylitol <=> D-Xylulose. Xylitol + NAD+ <=> D-Xylulose + NADH + H+ (R01896, EC 1.1.1.14). Catalysed by L-iditol 2-dehydrogenase: C6W10_02335, C6W10_05470, C6W10_20665.
D-Xylulose <=> D-Xylulose 5-phosphate. ATP + D-Xylulose <=> ADP + D-Xylulose 5-phosphate (R01639, EC 2.7.1.17). Catalysed by xylulokinase: xylB (C6W10_22580), xylB (C6W10_35575).
trans-Cinnamate <=> cis-3-(3-Carboxyethenyl)-3,5-cyclohexadiene-1,2-diol. trans-Cinnamate + Oxygen + NADH + H+ <=> cis-3-(3-Carboxyethenyl)-3,5-cyclohexadiene-1,2-diol + NAD+ (R06783, EC 1.14.12.19). Catalysed by 3-phenylpropionate/trans-cinnamate dioxygenase ferredoxin reductase component: C6W10_16230; 3-phenylpropionate/trans-cinnamate dioxygenase ferredoxin component: C6W10_33560.
L-Galactose <=> L-Galactono-1,4-lactone. L-Galactose + NAD+ <=> L-Galactono-1,4-lactone + NADH + H+ (R07675, EC 1.1.1.122). Catalysed by D-threo-aldose 1-dehydrogenase: C6W10_20690, C6W10_34925.
Isopenicillin N <=> Penicillin N (R04147, EC 5.1.1.17). Catalysed by isopenicillin-N epimerase: C6W10_13995.
Oxaloacetate <=> L-Aspartate. L-Aspartate + 2-Oxoglutarate <=> Oxaloacetate + L-Glutamate (R00355, EC 2.6.1.1). Catalysed by aspartate aminotransferase: C6W10_19760.
5,10-Methylenetetrahydromethanopterin <=> 5-Methyl-5,6,7,8-tetrahydromethanopterin. 5,10-Methylenetetrahydromethanopterin + Reduced coenzyme F420 <=> 5-Methyl-5,6,7,8-tetrahydromethanopterin + Coenzyme F420 (R04464, EC 1.5.98.2). Catalysed by 5,10-methylenetetrahydromethanopterin reductase: C6W10_12970.
(6Z,9Z,12Z,15Z,18Z,21Z)-Tetracosahexaenoyl-CoA => (2E,6Z,9Z,12Z,15Z,18Z,21Z)-Tetracosaheptaenoyl-CoA. (6Z,9Z,12Z,15Z,18Z,21Z)-Tetracosahexaenoyl-CoA + Oxygen <=> (2E,6Z,9Z,12Z,15Z,18Z,21Z)-Tetracosaheptaenoyl-CoA + Hydrogen peroxide (R07934, EC 1.3.3.6). Catalysed by acyl-CoA oxidase: C6W10_21825.

This pathway is Metabolic pathways - Plantactinospora sp. BB1.
KEGG pathway plat01100
